Biosynthesis of nucleotide sugars - Aeoliella mucimassa
KEGG pathway amuc01250
Organism: Aeoliella mucimassa (Prokaryotes > Bacteria > Planctomycetota > Aeoliella)
Genes are placed on KEGG's reference pathway by orthology. The organism may not use every step.
Only part of this genome's gene assignments is listed here.
Class: Pathway map

GDP-D-Rha4N biosynthesis, Fru-6P => GDP-D-Rha4N (module M01006, complete in this genome):
Step 1: D-Fructose 6-phosphate <=> D-Mannose 6-phosphate. D-Mannose 6-phosphate <=> D-Fructose 6-phosphate (R00772, EC 5.3.1.8). Catalysed by mannose-6-phosphate isomerase: gmuF (Pan181_24650).
Step 2: D-Mannose 6-phosphate <=> D-Mannose 1-phosphate (R01818, EC 5.4.2.8). Catalysed by phosphomannomutase: glmM (Pan181_01880).
Step 3: D-Mannose 1-phosphate => GDP-mannose. GTP + D-Mannose 1-phosphate <=> Diphosphate + GDP-mannose (R00885, EC 2.7.7.13). Catalysed by mannose-1-phosphate guanylyltransferase: manC (Pan181_08970).
Step 4: GDP-mannose => GDP-4-dehydro-6-deoxy-D-mannose. GDP-mannose <=> GDP-4-dehydro-6-deoxy-D-mannose + H2O (R00888, EC 4.2.1.47). Catalysed by GDPmannose 4,6-dehydratase: gmd (Pan181_47400).
Step 5: GDP-4-dehydro-6-deoxy-D-mannose => GDP-4-amino-4,6-dideoxy-alpha-D-mannose. GDP-4-amino-4,6-dideoxy-alpha-D-mannose + 2-Oxoglutarate <=> GDP-4-dehydro-6-deoxy-D-mannose + L-Glutamate (R10460, EC 2.6.1.102). Catalysed by perosamine synthetase: btrR (Pan181_04140).

CMP-KDO biosynthesis, ribulose-5P => CMP-KDO (module M00063, partly present):
Step 1: D-Ribulose 5-phosphate => D-Arabinose 5-phosphate. D-Arabinose 5-phosphate <=> D-Ribulose 5-phosphate (R01530, EC 5.3.1.13). Catalysed by arabinose-5-phosphate isomerase: kdsD (Pan181_53750).
Step 2: D-Arabinose 5-phosphate => 3-Deoxy-D-manno-octulosonate 8-phosphate. 3-Deoxy-D-manno-octulosonate 8-phosphate + Orthophosphate <=> Phosphoenolpyruvate + D-Arabinose 5-phosphate + H2O (R03254, EC 2.5.1.55). Catalysed by 2-dehydro-3-deoxyphosphooctonate aldolase (KDO 8-P synthase): kdsA (Pan181_13040).
Step 3: 3-Deoxy-D-manno-octulosonate 8-phosphate => 3-Deoxy-D-manno-octulosonate. Reaction R03350.
Step 4: 3-Deoxy-D-manno-octulosonate => CMP-3-deoxy-D-manno-octulosonate. CTP + 3-Deoxy-D-manno-octulosonate <=> Diphosphate + CMP-3-deoxy-D-manno-octulosonate (R03351, EC 2.7.7.38). Catalysed by 3-deoxy-manno-octulosonate cytidylyltransferase (CMP-KDO synthetase): kpsU (Pan181_02090).

dTDP-L-Rha biosynthesis, Glc-1P => dTDP-L-Rha (module M00793, partly present):
Step 1: D-Glucose 1-phosphate => dTDP-glucose. dTTP + D-Glucose 1-phosphate <=> Diphosphate + dTDP-glucose (R02328, EC 2.7.7.24). Catalysed by glucose-1-phosphate thymidylyltransferase: rmlA2 (Pan181_31220).
Step 2: dTDP-glucose => dTDP-4-oxo-6-deoxy-D-glucose. dTDP-glucose <=> dTDP-4-oxo-6-deoxy-D-glucose + H2O (R06513, EC 4.2.1.46). Catalysed by dTDP-glucose 4,6-dehydratase: rffG (Pan181_31210).
Step 3: dTDP-4-oxo-6-deoxy-D-glucose => dTDP-4-dehydro-beta-L-rhamnose. Reaction R06514.
Step 4: dTDP-4-dehydro-beta-L-rhamnose => dTDP-L-rhamnose. dTDP-L-rhamnose + NADP+ <=> dTDP-4-dehydro-beta-L-rhamnose + NADPH + H+ (R02777, EC 1.1.1.133). Catalysed by dTDP-4-dehydrorhamnose reductase: rmlD_1 (Pan181_31230).

UDP-GalNAcA biosynthesis, UDP-GlcNAc => UDP-GalNAcA (module M01036, partly present):
Step 1: UDP-N-acetyl-alpha-D-glucosamine => UDP-N-acetyl-2-amino-2-deoxy-D-glucuronate. UDP-N-acetyl-alpha-D-glucosamine + 2 NAD+ + H2O <=> UDP-N-acetyl-2-amino-2-deoxy-D-glucuronate + 2 NADH + 2 H+ (R00421, EC 1.1.1.136). Catalysed by UDP-N-acetyl-D-glucosamine dehydrogenase: wbpA (Pan181_18800).
Step 2: UDP-N-acetyl-2-amino-2-deoxy-D-glucuronate <=> UDP-N-acetyl-D-galactosaminuronic acid (R08706, EC 5.1.3.45). Catalysed by UDP-N-acetylglucosamine/UDP-N-acetyl-alpha-D-glucosaminouronate 4-epimerase: Pan181_18810.
Step 3: From the substrate of step 1: UDP-N-acetyl-alpha-D-glucosamine <=> UDP-N-acetyl-D-galactosamine (R00418, EC 5.1.3.7). Catalysed by UDP-N-acetylglucosamine/UDP-N-acetyl-alpha-D-glucosaminouronate 4-epimerase: Pan181_18810.
Step 4: UDP-N-acetyl-D-galactosamine => UDP-N-acetyl-D-galactosaminuronic acid. Reaction R06894.

UDP-Glc biosynthesis, Glc => UDP-Glc (module M00549, partly present):
Step 1: alpha-D-Glucose => alpha-D-Glucose 6-phosphate. ATP + alpha-D-Glucose <=> ADP + alpha-D-Glucose 6-phosphate (R01786, EC 2.7.1.2). Catalysed by glucokinase: nagK (Pan181_22140), glcK (Pan181_52530), Pan181_53730.
Step 2: alpha-D-Glucose 6-phosphate => D-Glucose 1-phosphate. D-Glucose 1-phosphate <=> alpha-D-Glucose 6-phosphate (R00959, EC 5.4.2.2). Catalysed by phosphoglucomutase: pgcA (Pan181_43190).
Step 3: D-Glucose 1-phosphate => UDP-glucose. Reaction R00289.

UDP-GlcNAc biosynthesis, eukaryotes, Fru-6P => UDP-GlcNAc (module M00892, partly present):
Step 1: D-Fructose 6-phosphate => D-Glucosamine 6-phosphate. L-Glutamine + D-Fructose 6-phosphate <=> L-Glutamate + D-Glucosamine 6-phosphate (R00768, EC 2.6.1.16). Catalysed by glutamine---fructose-6-phosphate transaminase (isomerizing): glmS (Pan181_02100).
Step 2: D-Glucosamine 6-phosphate => N-Acetyl-D-glucosamine 6-phosphate. Reaction R02058.
Step 3: N-Acetyl-D-glucosamine 6-phosphate => N-Acetyl-alpha-D-glucosamine 1-phosphate. Reaction R08193.
Step 4: N-Acetyl-alpha-D-glucosamine 1-phosphate => UDP-N-acetyl-alpha-D-glucosamine. UTP + N-Acetyl-alpha-D-glucosamine 1-phosphate <=> Diphosphate + UDP-N-acetyl-alpha-D-glucosamine (R00416, EC 2.7.7.23). Catalysed by UDP-N-acetylglucosamine/UDP-N-acetylgalactosamine diphosphorylase: Pan181_08810.

UDP-Xyl/L-Ara biosynthesis, UDP-Glc => UDP-Xyl => UDP-L-Ala (module M00997, partly present):
Step 1: UDP-glucose => UDP-glucuronate. UDP-glucose + H2O + 2 NAD+ <=> UDP-glucuronate + 2 NADH + 2 H+ (R00286, EC 1.1.1.22). Catalysed by UDPglucose 6-dehydrogenase: tuaD (Pan181_45160).
Step 2: UDP-glucuronate => UDP-D-xylose. UDP-glucuronate <=> UDP-D-xylose + CO2 (R01384, EC 4.1.1.35). Catalysed by UDP-glucuronate decarboxylase: Pan181_42960.
Step 3: UDP-D-xylose <=> UDP-L-arabinose. Reaction R01473.

Further reactions:
- UDP-N-acetyl-3-(1-carboxyvinyl)-D-glucosamine => UDP-N-acetylmuramate. UDP-N-acetylmuramate + NAD+ <=> UDP-N-acetyl-3-(1-carboxyvinyl)-D-glucosamine + NADH + H+ (R03191, EC 1.3.1.98). Catalysed by UDP-N-acetylmuramate dehydrogenase: murB (Pan181_17780).
- UDP-N-acetyl-3-(1-carboxyvinyl)-D-glucosamine => UDP-N-acetylmuramate. UDP-N-acetylmuramate + NADP+ <=> UDP-N-acetyl-3-(1-carboxyvinyl)-D-glucosamine + NADPH + H+ (R03192, EC 1.3.1.98). Catalysed by UDP-N-acetylmuramate dehydrogenase: murB.
- CDP-3,6-dideoxy-D-glucose <=> CDP-3,6-dideoxy-D-mannose (R04266, EC 5.1.3.10). Catalysed by CDP-paratose 2-epimerase: rfbE (Pan181_22850).
- UDP-N-acetyl-2-amino-2-deoxy-D-glucuronate => UDP-2-acetamido-2-deoxy-alpha-D-ribo-hex-3-uluronate. UDP-N-acetyl-2-amino-2-deoxy-D-glucuronate + NAD+ <=> UDP-2-acetamido-2-deoxy-alpha-D-ribo-hex-3-uluronate + NADH + H+ (R10140, EC 1.1.1.335). Catalysed by UDP-N-acetyl-2-amino-2-deoxyglucuronate dehydrogenase: afr_1 (Pan181_17760).
- N-Acetyl-alpha-D-galactosamine 1-phosphate => UDP-N-acetyl-D-galactosamine. UTP + N-Acetyl-alpha-D-galactosamine 1-phosphate <=> Diphosphate + UDP-N-acetyl-D-galactosamine (R10183, EC 2.7.7.83). Catalysed by UDP-N-acetylglucosamine/UDP-N-acetylgalactosamine diphosphorylase: Pan181_08810.
- 1,6-Anhydro-N-acetyl-beta-muramate => N-Acetylmuramic acid 6-phosphate. ATP + 1,6-Anhydro-N-acetyl-beta-muramate + H2O <=> ADP + N-Acetylmuramic acid 6-phosphate (R12755, EC 2.7.1.170). Catalysed by anhydro-N-acetylmuramic acid kinase: anmK (Pan181_37900).
- alpha-D-Galactose => alpha-D-Galactose 1-phosphate. ATP + alpha-D-Galactose <=> ADP + alpha-D-Galactose 1-phosphate (R01092, EC 2.7.1.6). Catalysed by galactokinase: galK (Pan181_11170).
- UDP-N-acetyl-alpha-D-glucosamine <=> UDP-N-acetyl-D-mannosamine (R00420, EC 5.1.3.14). Catalysed by UDP-N-acetylglucosamine 2-epimerase (non-hydrolysing): wecB (Pan181_47370).
- UDP-glucose <=> UDP-alpha-D-galactose (R00291, EC 5.1.3.2). Catalysed by UDP-glucose 4-epimerase: galE (Pan181_14710), Pan181_45420.
- UDP-glucuronate => UDP-L-Ara4O. UDP-glucuronate + NAD+ <=> UDP-L-Ara4O + CO2 + NADH + H+ (R07658, EC 1.1.1.305). Catalysed by UDP-4-amino-4-deoxy-L-arabinose formyltransferase / UDP-glucuronic acid dehydrogenase (UDP-4-keto-hexauronic acid decarboxylating): arnA (Pan181_15280).
- UDP-L-Ara4N => UDP-L-Ara4FN. 10-Formyltetrahydrofolate + UDP-L-Ara4N <=> Tetrahydrofolate + UDP-L-Ara4FN (R07660, EC 2.1.2.13). Catalysed by UDP-4-amino-4-deoxy-L-arabinose formyltransferase / UDP-glucuronic acid dehydrogenase (UDP-4-keto-hexauronic acid decarboxylating): arnA.
- D-Glucose 1-phosphate => ADP-glucose. ATP + D-Glucose 1-phosphate <=> Diphosphate + ADP-glucose (R00948, EC 2.7.7.27). Catalysed by glucose-1-phosphate adenylyltransferase: glgC_1 (Pan181_40470), glgC_2 (Pan181_54000).
- GDP-mannose <=> GDP-L-galactose (R00889, EC 5.1.3.18). Catalysed by GDP-D-mannose 3', 5'-epimerase: chmD (Pan181_47390).
- GDP-mannose <=> GDP-L-gulose (R07672, EC 5.1.3.18). Catalysed by GDP-D-mannose 3', 5'-epimerase: chmD.
- alpha-D-Glucose 6-phosphate <=> D-Fructose 6-phosphate (R13199, EC 5.3.1.9). Catalysed by glucose-6-phosphate isomerase: pgi (Pan181_22020).
- D-Fructose => D-Fructose 6-phosphate. ATP + D-Fructose <=> ADP + D-Fructose 6-phosphate (R00760, EC 2.7.1.4). Catalysed by fructokinase: Pan181_38160.

Modules complete in this genome:
- GDP-D-Rha4N biosynthesis, Fru-6P => GDP-D-Rha4N (M01006)
- GDP-Man biosynthesis, Fru-6P => GDP-Man (M01000)
